iYali4_corr (SysBioChalmers/Yarrowia_Multifactor): Butanoate metabolism
Organism: Yarrowia lipolytica CLIB122
3 reactions and 3 genes.

1. 4-aminobutyrate transaminase
   2-oxoglutarate[cy] + gamma-aminobutyrate[cy] => L-glutamate[cy] + succinic semialdehyde[cy]
   Genes: YALI0E18238g

2. succinate-semialdehyde dehydrogenase (NADP)
   H2O[cy] + NADP(+)[cy] + succinic semialdehyde[cy] => 2 H+_p+1[cy] + NADPH[cy] + succinate[cy]
   Genes: YALI0F26191g

3. glutamate decarboxylase
   H+_p+1[cy] + L-glutamate[cy] => carbon dioxide[cy] + gamma-aminobutyrate[cy]
   Genes: YALI0F08415g

Genes: YALI0E18238g, YALI0F08415g, YALI0F26191g